Triacylglycerol Degradation TG(20:0/18:2(9Z,12Z)/18:1(9Z)) (SMP0013523, PW014387)

Organism: Arabidopsis thaliana
Category: Metabolic

Summary:
In higher plants, the primary seed storage reserve is triacylglycerol rather than carbohydrates. Thus, triacylglycerol degradation is an important pathway from which plants obtain energy for growth. First, triacylglycerol lipase, an enzyme localized to the oil body (storage vacuole) membrane, catalyzes the conversion of a triglyceride into a 1,2-diglyceride. Second, the predicted enzyme diglyceride lipase (coloured orange in the image) is theorized to catalyze the conversion of a 1,2-diglyceride iinto a 2-acylglycerol. Third, a 2-acylglycerol is spontaneously converted into a 1-monoglyceride. Fourth, acylhydrolase catalyzes the conversion of a 1-monoglyceride into glycerol. Fifth, glycerol kinase catalyzes the conversion of glycerol into glycerol 3-phosphate. Sixth, glycerol-3-phosphate dehydrogenase (coloured dark green in the image), localized to the mitochondrial inner membrane, catalyzes the conversion of glycerol 3-phosphate into glycerone phosphate.

Steps:
1. Water + TG(20:0/18:2(9Z,12Z)/18:1(9Z)) => Oleic acid + Hydrogen Ion + DG(20:0/18:2(9Z,12Z)/0:0); catalyst: triacylglycerol lipase (SDP1); EC 3.1.1.3
2. Water + DG(20:0/18:2(9Z,12Z)/0:0) => Arachidic acid + Hydrogen Ion + MG(0:0/18:2(9Z,12Z)/0:0); catalyst: diglyceride lipase (?); EC 3.1.1.34/3.1.1.79
3. MG(0:0/18:2(9Z,12Z)/0:0) => MG(18:2(9Z,12Z)/0:0/0:0); spontaneous
4. Water + MG(18:2(9Z,12Z)/0:0/0:0) => Glycerol + Linoleic acid + Hydrogen Ion; catalyst: acylhydrolase (DSEL); EC 3.1.1.23
5. Glycerol + Adenosine triphosphate <=> Adenosine diphosphate + Hydrogen Ion + Glycerol 3-phosphate; catalyst: glycerol kinase (NHO1); EC 2.7.1.30
6. Transport: Glycerol 3-phosphate [Cytosol] => Glycerol 3-phosphate [Mitochondrial Inner Membrane]; transporter: glycerol 3-phosphate transporter (?)
7. Glycerol 3-phosphate + an electron-transfer quinone => Glycerone phosphate + electron-transfer quinol; catalyst: glycerol-3-phosphate dehydrogenase (SDP6); EC 1.1.5.3

Linked pathways:
diacylglycerol and triacylglycerol biosynthesis via TG(20:0/18:2(9Z,12Z)/18:1(9Z))

Proteins:
glycerol kinase (NHO1, Q9M8L4); acylhydrolase (DSEL, O49523); glycerol 3-phosphate transporter (?, Z0Z000); glycerol-3-phosphate dehydrogenase (SDP6, Q9SS48); diglyceride lipase (?, Z0Z000); triacylglycerol lipase (SDP1, Q9LZA6)

Metabolites:
Adenosine diphosphate; Adenosine triphosphate; Arachidic acid; DG(20:0/18:2(9Z,12Z)/0:0); Glycerol; Glycerol 3-phosphate; Glycerone phosphate; Hydrogen Ion; Linoleic acid; MG(0:0/18:2(9Z,12Z)/0:0); MG(18:2(9Z,12Z)/0:0/0:0); Oleic acid; TG(20:0/18:2(9Z,12Z)/18:1(9Z)); Water; an electron-transfer quinone; electron-transfer quinol

References:
PMID 22303259, PMID 21477884, PMID 14756771, PMID 12586344